Streptomycin biosynthesis in Tenacibaculum dicentrarchi
Subsystem of KBase model GCF_001483385.1, a genome-scale metabolic model of Tenacibaculum dicentrarchi. It holds 4 reactions and 6 genes.
The model file names no subsystems; reactions are grouped by the subsystem or pathway that their identifiers have in BiGG, VMH, KEGG or MetaCyc, so a group may be only a fragment of its pathway.

1. dTTP:alpha-D-glucose-1-phosphate thymidylyltransferase (rxn01675_c0), EC 2.7.7.24
   Glucose-1-phosphate + TTP <=> PPi + dTDPglucose  (cytosol)
   Genes: AUW17_RS02425 and AUW17_RS04685 and AUW17_RS00460

2. dTDPglucose 4,6-hydro-lyase (rxn01997_c0), EC 4.2.1.46
   dTDPglucose => H2O + dTDP-4-oxo-6-deoxy-D-glucose  (cytosol)
   Genes: AUW17_RS02435

3. dTDP-4-dehydro-6-deoxy-D-glucose 3,5-epimerase (rxn02000_c0), EC 5.1.3.13
   dTDP-4-oxo-6-deoxy-D-glucose <=> dTDP-4-oxo-L-rhamnose  (cytosol)
   Genes: AUW17_RS02430

4. dTDP-6-deoxy-L-mannose:NADP+ 4-oxidoreductase (rxn02003_c0), EC 1.1.1.133
   NADP + dTDP-rhamnose <=> NADPH + H+ + dTDP-4-oxo-L-rhamnose  (cytosol)
   Genes: AUW17_RS09410

Genes: AUW17_RS02430, AUW17_RS02435, AUW17_RS02425, AUW17_RS04685, AUW17_RS00460, AUW17_RS09410